S42_minglc_871_04-11-2021 (andreas-wagner-uzh/community-assembly-2022): Histidine metabolism
Organism: an organism or community that the file does not name
5 reactions.
The model file names no subsystems; reactions are grouped by the subsystem or pathway that their identifiers have in BiGG, VMH, KEGG or MetaCyc, so a group may be only a fragment of its pathway.

1. 4,5-Dihydro-4-oxo-5-imidazolepropanoate hydro-lyase
   H2O + Urocanate -> 4-Imidazolone-5-propanoate  (cytosol)

2. imidazole-4-acetate,NADH:oxygen oxidoreductase (5-hydroxylating)
   NADH + O2 + H+ + 4-Imidazoleacetate -> H2O + NAD + Imidazolone acetate  (cytosol)

3. N-Formyl-L-aspartate amidohydrolase
   H2O + N-Formyl-L-aspartate -> L-Aspartate + for  (cytosol)

4. L-Histidinol:NAD+ oxidoreductase
   NAD + histd -> NADH + H+ + L-Histidinal  (cytosol)

5. L-Histidinal:NAD+ oxidoreductase
   H2O + NAD + L-Histidinal -> NADH + H+ + L-Histidine  (cytosol)